AGORA2 Staphylococcus aureus M1531: Aminosugar metabolism
Organism: Staphylococcus aureus M1531
13 reactions and 16 genes.

1. N-Acetylneuraminate lyase (ACNML), EC 4.1.3.3
   N-acetylneuraminate -> N-acetyl-D-mannosamine + Pyruvate  (cytosol)
   Genes: UEG_RS04965

2. N-Acetyl-D-Mannosamine Kinase (AMANK), EC 2.7.1.60
   N-acetyl-D-mannosamine + ATP -> N-acetyl-D-mannosamine 6-phosphate(2-) + ADP + H+  (cytosol)
   Genes: UEG_RS04970

3. N-acetylmannosamine 6-phosphate epimerase (AMANAPEr), EC 5.1.3.9
   N-acetyl-D-mannosamine 6-phosphate(2-) <-> N-acetyl-D-glucosamine 6-phosphate(2-)  (cytosol)
   Genes: UEG_RS04980

4. N-Acetylglucosamine-6-Phosphate Deacetylase (AGDC), EC 3.5.1.25
   N-acetyl-D-glucosamine 6-phosphate(2-) + H2O -> Acetate + D-Glucosamine 6-phosphate  (cytosol)
   Genes: UEG_RS06795

5. Glucosamine-6-Phosphate Deaminase (G6PDA), EC 3.5.99.6
   D-Glucosamine 6-phosphate + H2O -> D-Fructose 6-phosphate + Ammonium  (cytosol)
   Genes: UEG_RS06150

6. Glutamine-Fructose-6-Phosphate Transaminase (GF6PTA), EC 2.6.1.16
   D-Fructose 6-phosphate + L-glutamine -> D-Glucosamine 6-phosphate + L-glutamate  (cytosol)
   Genes: 1158500.3.1899.peg

7. UDP-N-acetyl-D-glucosamine 2-epimerase (Hydrolysis) (UAG2EMA), EC 3.2.1.183, 5.1.3.14, 5.1.3.7
   H2O + UDP-N-acetyl-alpha-D-glucosamine(2-) <-> N-acetyl-D-mannosamine + H+ + UDP  (cytosol)
   Genes: UEG_RS04230 or UEG_RS04185 or UEG_RS13400

8. UDP-N-Acetylglucosamine Diphosphorylase (UAGDP), EC 2.7.7.23
   N-Acetyl-D-glucosamine 1-phosphate + H+ + UTP -> Diphosphate + UDP-N-acetyl-alpha-D-glucosamine(2-)  (cytosol)
   Genes: 1158500.3.341_5_4.peg

9. UDP-N-acetylglucosamine 2-epimerase (UAG2E), EC 5.1.3.14
   UDP-N-acetyl-alpha-D-glucosamine(2-) <-> UDP-N-acetyl-D-mannosamine  (cytosol)
   Genes: UEG_RS13400 or UEG_RS04230 or UEG_RS04185

10. beta-1,4-N-acetylmannosaminyltransferase (UACMAMAT), EC 2.4.1.187
   UDP-N-acetyl-D-mannosamine + Undecaprenyl diphospho N-acetyl-glucosamine <-> N-Acetyl-beta-D-mannosaminyl-1,4-N-acetyl-D- glucosaminyldiphosphoundecaprenol + H+ + UDP  (cytosol)
   Genes: UEG_RS06475

11. UDP-N-acetyl-D-mannosamine oxidoreductase (UACMAMO), EC 1.1.1.336
   H2O + 2 NAD+ + UDP-N-acetyl-D-mannosamine -> 3 H+ + 2 NADH + UDP-N-acetyl-D-mannosaminouronate  (cytosol)
   Genes: UEG_RS04225

12. UDP-N-Acetylglucosamine 4-Epimerase (UAG4E), EC 5.1.3.7
   UDP-N-acetyl-alpha-D-glucosamine(2-) <-> UDP-N-acetyl-D-galactosamine(2-)  (cytosol)
   Genes: UEG_RS16925 or UEG_RS04220

13. UDP-N-acetylglucosamine 1-carboxyvinyltransferase (EC 2.5.1.7) (UAGCVT_r)
   Phosphoenolpyruvate + UDP-N-acetyl-alpha-D-glucosamine(2-) <-> phosphate + UDP-N-acetyl-3-O-(1-carboxyvinyl)-D-glucosamine  (cytosol)
   Genes: UEG_RS13465 or UEG_RS13345

Genes: UEG_RS04965, UEG_RS06795, UEG_RS04980, UEG_RS04970, UEG_RS06150, 1158500.3.1899.peg, UEG_RS06475, UEG_RS04225, UEG_RS13400, UEG_RS04230, UEG_RS04185, UEG_RS16925, UEG_RS04220, UEG_RS13465, UEG_RS13345, 1158500.3.341_5_4.peg